Alginate biosynthesis in an organism or community that the file does not name
Subsystem of SRR9206507.asm1 (Gibbons-Lab/2021_microbiome_course_data), a genome-scale metabolic model of an organism or community that the file does not name. It holds 4 reactions and 2 genes.
The model file names no subsystems; reactions are grouped by the subsystem or pathway that their identifiers have in BiGG, VMH, KEGG or MetaCyc, so a group may be only a fragment of its pathway.

- GDP-D-mannose + H2O + 2 NAD+ => GDP D mannuronate + 3 H+ + 2 NADH in the cytosol. GDP mannose 6 dehydrogenase, encoded by k141_70_119.
- 5 GDP D mannuronate [cytosol] + H2O [cytosol] => 5 GDP [cytosol] + 5 H+ [periplasm] + Prealginate KT2440 beta 1 4 linked copolymers of beta D mannuronic acid 5 units [periplasm]. Prealginate biosynthesis from KT2440, no gene assigned.
- 5 Acetyl-CoA [cytosol] + Prealginate KT2440 beta 1 4 linked copolymers of beta D mannuronic acid 5 units [periplasm] => Alginate 5 units of D mannuronate completelly acetylated [periplasm] + 5 CoA [cytosol]. O Acetylation of Alginate  5 units   acetyl coa dependent, encoded by k141_18_77.
- Alginate 5 units of D mannuronate completelly acetylated [periplasm] => Alginate 5 units of D mannuronate completelly acetylated [extracellular space]. Alginate secretion  AlgE dependent, no gene assigned.